Lactobacillus salivarius strain KLA005 (Tjmoutinho/Lactobacillus): Fatty acid biosynthesis
Organism: Ligilactobacillus salivarius
18 reactions and 5 genes.
The model file names no subsystems; reactions are grouped by the subsystem or pathway that their identifiers have in BiGG, VMH, KEGG or MetaCyc, so a group may be only a fragment of its pathway.

1. Dodecanoyl-[acyl-carrier protein]:malonyl-CoA C-acyltransferase(decarboxylating, oxoacyl- and enoyl-reducing) (rxn05324_c), EC 1.3.1.9, 2.3.1.86
   NADH + 2 H+ + (2E)-Dodecenoyl-[acp] => NAD + Dodecanoyl-ACP  (cytosol)
   Genes: 1624__SBML_DOTeSBML_DOT__peg_._1082

2. dodecanoyl-[acyl-carrier-protein]:malonyl-[acyl-carrier-protein] C-acyltransferase (decarboxylating) (rxn05345_c), EC 2.3.1.179, 2.3.1.180, 2.3.1.41
   Dodecanoyl-ACP + Malonyl-acyl-carrierprotein- => CO2 + 3-oxotetradecanoyl-acp + ACP  (cytosol)
   Genes: (1624__SBML_DOTeSBML_DOT__peg_._1072 or 1624__SBML_DOTeSBML_DOT__peg_._1635) and 1624__SBML_DOTeSBML_DOT__peg_._1076

3. [Acyl-carrier-protein] acetyltransferase (rxn05458_c)
   CoA + H+ + hexadecanoyl-acp <=> Palmitoyl-CoA + ACP  (cytosol)
   Genes: 1624__SBML_DOTeSBML_DOT__peg_._1074

4. Malonyl-CoA:[acyl-carrier-protein] S-malonyltransferase (rxn05465_c), EC 2.3.1.39, 2.3.1.85, 2.3.1.86
   H+ + Malonyl-CoA + ACP <=> CoA + Malonyl-acyl-carrierprotein-  (cytosol)
   Genes: 1624__SBML_DOTeSBML_DOT__peg_._1074

5. butyryl-[acyl-carrier protein]:malonyl-[acyl-carrier-protein] C-acyltransferase (decarboxylating) (rxn05346_c), EC 2.3.1.179, 2.3.1.180, 2.3.1.41
   Butyryl-ACP + Malonyl-acyl-carrierprotein- => CO2 + 3-Oxohexanoyl-[acp] + ACP  (cytosol)
   Genes: (1624__SBML_DOTeSBML_DOT__peg_._1072 or 1624__SBML_DOTeSBML_DOT__peg_._1635) and 1624__SBML_DOTeSBML_DOT__peg_._1076

6. acetyl-CoA:[acyl-carrier-protein] S-acetyltransferase (rxn05349_c), EC 2.3.1.179, 2.3.1.180, 2.3.1.38
   Acetyl-CoA + ACP <=> CoA + Acetyl-ACP  (cytosol)
   Genes: (1624__SBML_DOTeSBML_DOT__peg_._1072 or 1624__SBML_DOTeSBML_DOT__peg_._1635) and 1624__SBML_DOTeSBML_DOT__peg_._1076

7. Acyl-[acyl-carrier-protein]:malonyl-[acyl-carrier-protein] C-acyltransferase (decarboxylating) (rxn05347_c), EC 2.3.1.179, 2.3.1.180, 2.3.1.41
   Malonyl-acyl-carrierprotein- + Acetyl-ACP => CO2 + Acetoacetyl-ACP + ACP  (cytosol)
   Genes: (1624__SBML_DOTeSBML_DOT__peg_._1072 or 1624__SBML_DOTeSBML_DOT__peg_._1635) and 1624__SBML_DOTeSBML_DOT__peg_._1076

8. hexanoyl-[acyl-carrier protein]:malonyl-[acyl-carrier-protein] C-acyltransferase (decarboxylating) (rxn05350_c), EC 2.3.1.179, 2.3.1.180, 2.3.1.41
   H+ + Hexanoyl-ACP + Malonyl-acyl-carrierprotein- => CO2 + 3-oxooctanoyl-acp + ACP  (cytosol)
   Genes: (1624__SBML_DOTeSBML_DOT__peg_._1072 or 1624__SBML_DOTeSBML_DOT__peg_._1635) and 1624__SBML_DOTeSBML_DOT__peg_._1076

9. Decanoyl-[acyl-carrier protein]:malonyl-[acyl-carrier-protein] C-acyltransferase (decarboxylating) (rxn05348_c), EC 2.3.1.179, 2.3.1.180, 2.3.1.41
   Decanoyl-ACP + Malonyl-acyl-carrierprotein- => CO2 + 3-oxododecanoyl-acp + ACP  (cytosol)
   Genes: (1624__SBML_DOTeSBML_DOT__peg_._1072 or 1624__SBML_DOTeSBML_DOT__peg_._1635) and 1624__SBML_DOTeSBML_DOT__peg_._1076

10. Tetradecanoyl-[acyl-carrier protein]:malonyl-[acyl-carrier-protein] C-acyltransferase (decarboxylating) (rxn05344_c), EC 2.3.1.179, 2.3.1.180, 2.3.1.41
   Myristoyl-ACP + Malonyl-acyl-carrierprotein- => CO2 + 3-oxohexadecanoyl-acp + ACP  (cytosol)
   Genes: (1624__SBML_DOTeSBML_DOT__peg_._1072 or 1624__SBML_DOTeSBML_DOT__peg_._1635) and 1624__SBML_DOTeSBML_DOT__peg_._1076

11. Octanoyl-[acyl-carrier protein]:malonyl-[acyl-carrier-protein] C-acyltransferase (decarboxylating) (rxn05343_c), EC 2.3.1.179, 2.3.1.180, 2.3.1.41
   Octanoyl-ACP + Malonyl-acyl-carrierprotein- => CO2 + 3-oxodecanoyl-acp + ACP  (cytosol)
   Genes: (1624__SBML_DOTeSBML_DOT__peg_._1072 or 1624__SBML_DOTeSBML_DOT__peg_._1635) and 1624__SBML_DOTeSBML_DOT__peg_._1076

12. Decanoyl-[acyl-carrier protein]:malonyl-CoA C-acyltransferase(decarboxylating, oxoacyl- and enoyl-reducing) (rxn05327_c), EC 1.3.1.9, 2.3.1.86
   NADH + 2 H+ + (2E)-Decenoyl-[acp] => NAD + Decanoyl-ACP  (cytosol)
   Genes: 1624__SBML_DOTeSBML_DOT__peg_._1082

13. Butyryl-[acyl-carrier protein]:malonyl-CoA C-acyltransferase(decarboxylating, oxoacyl- and enoyl-reducing) (rxn05322_c), EC 1.3.1.9, 2.3.1.86
   NADH + 2 H+ + But-2-enoyl-[acyl-carrier protein] => NAD + Butyryl-ACP  (cytosol)
   Genes: 1624__SBML_DOTeSBML_DOT__peg_._1082

14. rxn07579 (rxn07579_c), EC 1.3.1.-, 1.3.1.9
   NADH + H+ + (2E)-Octadecenoyl-[acp] <=> NAD + Stearoyl-[acyl-carrier protein]  (cytosol)
   Genes: 1624__SBML_DOTeSBML_DOT__peg_._1082

15. Octanoyl-[acyl-carrier protein]:malonyl-CoA C-acyltransferase(decarboxylating, oxoacyl- and enoyl-reducing) (rxn05325_c), EC 1.3.1.9, 2.3.1.86
   NADH + H+ + (2E)-Octenoyl-[acp] => NAD + Octanoyl-ACP  (cytosol)
   Genes: 1624__SBML_DOTeSBML_DOT__peg_._1082

16. Hexadecanoyl-[acyl-carrier protein]:malonyl-CoA C-acyltransferase(decarboxylating, oxoacyl- and enoyl-reducing) (rxn05328_c), EC 1.3.1.9, 2.3.1.86
   NADH + H+ + (2E)-Hexadecenoyl-[acp] => NAD + hexadecanoyl-acp  (cytosol)
   Genes: 1624__SBML_DOTeSBML_DOT__peg_._1082

17. Tetradecanoyl-[acyl-carrier protein]:malonyl-CoA C-acyltransferase(decarboxylating, oxoacyl- and enoyl-reducing) (rxn05323_c), EC 1.3.1.9, 2.3.1.86
   NADH + 2 H+ + (2E)-Tetradecenoyl-[acp] => NAD + Myristoyl-ACP  (cytosol)
   Genes: 1624__SBML_DOTeSBML_DOT__peg_._1082

18. Hexanoyl-[acyl-carrier protein]:malonyl-CoA C-acyltransferase(decarboxylating, oxoacyl- and enoyl-reducing) (rxn05326_c), EC 1.3.1.9, 2.3.1.86
   NADH + H+ + (2E)-Hexenoyl-[acp] => NAD + Hexanoyl-ACP  (cytosol)
   Genes: 1624__SBML_DOTeSBML_DOT__peg_._1082

Genes: 1624__SBML_DOTeSBML_DOT__peg_._1072, 1624__SBML_DOTeSBML_DOT__peg_._1635, 1624__SBML_DOTeSBML_DOT__peg_._1076, 1624__SBML_DOTeSBML_DOT__peg_._1082, 1624__SBML_DOTeSBML_DOT__peg_._1074